bin.9.permissive (franciscozorrilla/metaGEM): Transport, extracellular
Organism: an organism or community that the file does not name
23 reactions and 6 genes.
The model file names no subsystems; reactions are grouped by the subsystem or pathway that their identifiers have in BiGG, VMH, KEGG or MetaCyc, so a group may be only a fragment of its pathway.

1. Adenine transport in via proton symport
   Adenine [extracellular space] + H+ [extracellular space] => Adenine [cytosol] + H+ [cytosol]

2. Benzoate transport (diffusion)
   Benzoate [extracellular space] <=> Benzoate [cytosol]
   Genes: none (spontaneous)

3. CO2 transporter via diffusion
   CO2 [extracellular space] <=> CO2 [cytosol]
   Genes: none (spontaneous)

4. CO transporter via diffusion
   Carbon monoxide [cytosol] <=> Carbon monoxide [extracellular space]

5. Deoxyribose transport via ABC system
   ATP [cytosol] + H2O [cytosol] + Deoxyribose [extracellular space] => ADP [cytosol] + H+ [cytosol] + Phosphate [cytosol] + Deoxyribose [cytosol]
   Genes: NODE_217_length_2162_cov_3_114855

6. Guanine reversible transport via proton symport
   Guanine [extracellular space] + H+ [extracellular space] => Guanine [cytosol] + H+ [cytosol]
   Genes: NODE_69_length_4259_cov_1_832303

7. H2O transport via diffusion
   H2O [extracellular space] <=> H2O [cytosol]
   Genes: none (spontaneous)

8. H2St
   Hydrogen sulfide [extracellular space] <=> Hydrogen sulfide [cytosol]
   Genes: none (spontaneous)

9. Hypoxanthine reversible transport via proton symport
   H+ [extracellular space] + Hypoxanthine [extracellular space] => H+ [cytosol] + Hypoxanthine [cytosol]
   Genes: NODE_69_length_4259_cov_1_832303

10. Potassium reversible transport  via proton symport
   H+ [extracellular space] + Potassium [extracellular space] => H+ [cytosol] + Potassium [cytosol]
   Genes: NODE_222_length_2130_cov_2_417349

11. Lactose transport via proton symport
   H+ [extracellular space] + Lactose [extracellular space] <=> H+ [cytosol] + Lactose [cytosol]

12. L lysine reversible transport via proton symport
   H+ [extracellular space] + L-Lysine [extracellular space] => H+ [cytosol] + L-Lysine [cytosol]

13. Sodium proton antiporter  HNA is 11
   Sodium [cytosol] + H+ [extracellular space] => H+ [cytosol] + Sodium [extracellular space]
   Genes: NODE_12_length_6825_cov_2_627474

14. Ammonia reversible transport
   Ammonium [extracellular space] <=> Ammonium [cytosol]
   Genes: NODE_384_length_1305_cov_3_628000 (can also be spontaneous)

15. NO transport (diffusion)
   Nitric oxide [extracellular space] <=> Nitric oxide [cytosol]

16. O2 transport  diffusion
   O2 [extracellular space] <=> O2 [cytosol]
   Genes: none (spontaneous)

17. Pantothenate sodium symporter
   Sodium [extracellular space] + (R)-Pantothenate [extracellular space] <=> Sodium [cytosol] + (R)-Pantothenate [cytosol]

18. L proline reversible transport via proton symport
   H+ [extracellular space] + L-Proline [extracellular space] <=> H+ [cytosol] + L-Proline [cytosol]
   Genes: NODE_279_length_1748_cov_2_364442

19. Putrescine/ornithine antiporter
   Ornithine [cytosol] + Putrescine [extracellular space] <=> Putrescine [cytosol] + Ornithine [extracellular space]

20. Spermidine transport out via proton antiport
   Spermidine [cytosol] + H+ [extracellular space] => H+ [cytosol] + Spermidine [extracellular space]

21. Thiamine transport in via proton symport
   H+ [extracellular space] + Thiamin [extracellular space] => H+ [cytosol] + Thiamin [cytosol]

22. Urea transport via facilitate diffusion
   Urea [extracellular space] <=> Urea [cytosol]

23. SO4t4 2
   2 Sodium [extracellular space] + Sulfate [extracellular space] => 2 Sodium [cytosol] + Sulfate [cytosol]

Genes: NODE_217_length_2162_cov_3_114855, NODE_69_length_4259_cov_1_832303, NODE_222_length_2130_cov_2_417349, NODE_12_length_6825_cov_2_627474, NODE_384_length_1305_cov_3_628000, NODE_279_length_1748_cov_2_364442